Peptidoglycan biosynthesis in Latilactobacillus curvatus
Subsystem of Latilactobacillus_curvatus_ELA214060_testmultiplegenomes (TheMEMOLab/SalmonMicrobialGenomeAtlas_SMGA), a genome-scale metabolic model of Latilactobacillus curvatus. It holds 8 reactions and 6 genes.
The model file names no subsystems; reactions are grouped by the subsystem or pathway that their identifiers have in BiGG, VMH, KEGG or MetaCyc, so a group may be only a fragment of its pathway.

1. UDP N acetylmuramoyl L alanyl D glutamate L lysine gamma ligase ADP forming (R_rxn02009), EC 6.3.2.7
   ATP + UDP-N-acetylmuramoyl-L-alanyl-D-glutamate + L-Lysine → ADP + Phosphate + H+ + udpacmaadglys  (cytosol)
   Genes: Latilactobacillus_curvatus_ELA214060__testmultiplegenomes.RAST.CDS.71

2. UDP N acetylmuramoyl L alanyl D glutamyl L lysine alanyl D alanine (R_rxn03141), EC 6.3.2.10
   ATP + D-Alanyl-D-alanine + UDP-N-acetylmuramoyl-L-alanyl-gamma-D-glutamyl-L-lysine → ADP + Phosphate + H+ + UDP-N-acetylmuramoyl-L-alanyl-gamma-D-glutamyl-L-lysyl-D-alanyl-D-alanine  (cytosol)
   Genes: Latilactobacillus_curvatus_ELA214060__testmultiplegenomes.RAST.CDS.420

3. UDPMurAcoyl L Ala D gamma Glu L Lys D Ala D Ala undecaprenyl phosphate phospho N acetylmuramoyl pentapeptide transferase (R_rxn03903), EC 2.7.8.13
   UDP-N-acetylmuramoyl-L-alanyl-gamma-D-glutamyl-L-lysyl-D-alanyl-D-alanine + Undecaprenyl phosphate ⇌ UMP + Undecaprenyl-diphospho-N-acetylmuramoyl-L-alanyl-gamma-D-glutamyl-L-lysyl-D-alanyl-D-alanine  (cytosol)
   Genes: Latilactobacillus_curvatus_ELA214060__testmultiplegenomes.RAST.CDS.1518

4. UDP N acetyl D glucosamine N acetyl alpha D muramyloyl L Ala gamma D Glu L Lys D Ala D Ala diphosphoundecaprenol 4 beta N acetylglucosaminlytransferase (R_rxn03933), EC 2.4.1.227
   UDP-N-acetyl-D-glucosamine + Undecaprenyl-diphospho-N-acetylmuramoyl-L-alanyl-gamma-D-glutamyl-L-lysyl-D-alanyl-D-alanine ⇌ UDP + Undecaprenyl-diphospho-N-acetylmuramoyl-(N-acetylglucosamine)-L-alanyl-gamma-D-glutamyl-L-lysyl-D-alanyl-D-alanine  (cytosol)
   Genes: Latilactobacillus_curvatus_ELA214060__testmultiplegenomes.RAST.CDS.1516

5. Undecaprenyl diphospho N acetylmuramoyl N acetylglucosamine L alanyl gamma D glutamyl L lysyl D alanyl D alanine ammonia ligase ADP forming (R_rxn03407), EC 6.3.5.-
   ATP + Ammonium + Undecaprenyl-diphospho-N-acetylmuramoyl-(N-acetylglucosamine)-L-alanyl-gamma-D-glutamyl-L-lysyl-D-alanyl-D-alanine → ADP + Phosphate + H+ + Undecaprenyl-diphospho-N-acetylmuramoyl-(N-acetylglucosamine)-L-alanyl-D-isoglutaminyl-L-lysyl-D-alanyl-D-alanine  (cytosol)
   Genes: Latilactobacillus_curvatus_ELA214060__testmultiplegenomes.RAST.CDS.572

6. UDP N acetylmuramoyl L alanyl gamma D glutamyl meso 2 6 diaminopimeloyl D alanyl D alanine undecaprenyl phosphate phospho N acetylmuramoyl pentapeptide transferase (R_rxn03904), EC 2.7.8.13
   UDP-N-acetylmuramoyl-L-alanyl-D-glutamyl-meso-2,6-diaminopimeloyl-D-alanyl-D-alanine + Undecaprenyl phosphate ⇌ UMP + Undecaprenyl-diphospho-N-acetylmuramoyl-L-alanyl-D-glutamyl-meso-2,6-diaminopimeloyl-D-alanyl-D-alanine  (cytosol)
   Genes: Latilactobacillus_curvatus_ELA214060__testmultiplegenomes.RAST.CDS.1518

7. UDP N acetyl D glucosamine undecaprenyl diphospho N acetylmuramoyl L alanyl gamma D glutamyl meso 2 6 diaminopimeloyl D alanyl D alanine 4 beta N acetylglucosaminlytransferase (R_rxn03408), EC 2.4.1.227
   UDP-N-acetyl-D-glucosamine + Undecaprenyl-diphospho-N-acetylmuramoyl-L-alanyl-D-glutamyl-meso-2,6-diaminopimeloyl-D-alanyl-D-alanine ⇌ UDP + Undecaprenyl-diphospho-N-acetylmuramoyl-(N-acetylglucosamine)-L-ala-D-glu-meso-2,6-diaminopimeloyl-D-ala-D-ala  (cytosol)
   Genes: Latilactobacillus_curvatus_ELA214060__testmultiplegenomes.RAST.CDS.1516

8. undecaprenyl diphosphate phosphohydrolase (R_rxn03901), EC 3.6.1.27
   H2O + Undecaprenyl diphosphate → Phosphate + 2 H+ + Undecaprenyl phosphate  (cytosol)
   Genes: Latilactobacillus_curvatus_ELA214060__testmultiplegenomes.RAST.CDS.799

Genes: Latilactobacillus_curvatus_ELA214060__testmultiplegenomes.RAST.CDS.71, Latilactobacillus_curvatus_ELA214060__testmultiplegenomes.RAST.CDS.420, Latilactobacillus_curvatus_ELA214060__testmultiplegenomes.RAST.CDS.572, Latilactobacillus_curvatus_ELA214060__testmultiplegenomes.RAST.CDS.1516, Latilactobacillus_curvatus_ELA214060__testmultiplegenomes.RAST.CDS.799, Latilactobacillus_curvatus_ELA214060__testmultiplegenomes.RAST.CDS.1518